One subsystem of AGORA 1.03 Bacteroides sp. 20_3, a genome-scale metabolic model of Bacteroides sp. 20_3: 183 reactions and 22 genes (part 2 of 2).

- ATP + Glycerol => ADP + Glycerol 3-phosphate + H+ in the cytosol. Glycerol Kinase (EC 2.7.1.30), encoded by 469591.4.peg.1752.
- 1,2-Diacyl-sn-glycerol (didodecanoyl, n-C12:0) + ATP => ADP + H+ + 1,2-didodecanoyl-sn-glycerol 3-phosphate in the cytosol. diacylglycerol kinase (n-C12:0), encoded by 469591.4.peg.1899.
- CTP + H+ + 1,2-didodecanoyl-sn-glycerol 3-phosphate => CDP-1,2-didodecanoylglycerol + Diphosphate in the cytosol. CDP-diacylglycerol synthetase (n-C12:0) (EC 2.7.7.41), encoded by 469591.4.peg.1793.
- CDP-1,2-didodecanoylglycerol + L-serine => CMP + H+ + phosphatidylserine (didodecanoyl, n-C12:0) in the cytosol. Phosphatidylserine syntase (n-C12:0) (EC 2.7.8.8), encoded by 469591.4.peg.3385.
- H+ + phosphatidylserine (didodecanoyl, n-C12:0) => CO2 + phosphatidylethanolamine (didodecanoyl, n-C12:0) in the cytosol. Phosphatidylserine decarboxylase (n-C12:0) (EC 4.1.1.65), encoded by 469591.4.peg.3386.
- H2O + phosphatidylethanolamine (didodecanoyl, n-C12:0) => 2-Acyl-sn-glycero-3-phosphoethanolamine (n-C12:0) + laurate + H+ in the cytosol. Phospholipase A1 (phosphatidylethanolamine, n-C12:0), encoded by 469591.4.peg.1441.
- 2-Acyl-sn-glycero-3-phosphoethanolamine (n-C12:0) + H2O => laurate + sn-Glycero-3-phosphoethanolamine + H+ in the cytosol. Lysophospholipase L2 (2-acylglycerophosphoethanolamine, n-C12:0), encoded by 469591.4.peg.4438.
- H2O + phosphatidylethanolamine (didodecanoyl, n-C12:0) => 1-Acyl-sn-glycero-3-phosphoethanolamine (n-C12:0) + laurate + H+ in the cytosol. Phospholipase A2 (phosphatidylethanolamine, n-C12:0), encoded by 469591.4.peg.1441.
- 1-Acyl-sn-glycero-3-phosphoethanolamine (n-C12:0) + H2O => laurate + sn-Glycero-3-phosphoethanolamine + H+ in the cytosol. Lysophospholipase L1 (2-acylglycerophosphoethanolamine, n-C12:0), encoded by 469591.4.peg.4438.
- H2O + 1,2-didodecanoyl-sn-glycerol 3-phosphate => 2-dodecanoyl-sn-glycerol 3-phosphate + laurate in the cytosol. Phospholipase A1 (phosphatidate, n-C12:0), encoded by 469591.4.peg.1441.
- 2-dodecanoyl-sn-glycerol 3-phosphate + H2O => laurate + Glycerol 3-phosphate + 2 H+ in the cytosol. Lysophospholipase L2 (2-acylglycerophosphotidate, n-C12:0) (EC 3.1.1.5), encoded by 469591.4.peg.4438.
- H2O + 1,2-didodecanoyl-sn-glycerol 3-phosphate => 1-acyl-sn-glycerol 3-phosphate(2-) + laurate + H+ in the cytosol. Phospholipase A2 (phosphatidate, n-C12:0), encoded by 469591.4.peg.1441.
- 1-acyl-sn-glycerol 3-phosphate(2-) + Dodecanoyl-ACP (n-C12:0ACP) => acyl carrier protein + 1,2-didodecanoyl-sn-glycerol 3-phosphate in the cytosol. 1-tetradecanoyl-sn-glycerol 3-phosphate O-acyltransferase (n-C12:0) (EC 2.3.1.51), encoded by 469591.4.peg.4440.
- 1-acyl-sn-glycerol 3-phosphate(2-) + H2O => laurate + Glycerol 3-phosphate + H+ in the cytosol. Lysophospholipase L1 (2-acylglycerophosphotidate, n-C12:0), encoded by 469591.4.peg.4438.
- 1,2-Diacyl-sn-glycerol (ditetradecanoyl, n-C14:0) + ATP => ADP + H+ + 1,2-ditetradecanoyl-sn-glycerol 3-phosphate in the cytosol. diacylglycerol kinase (n-C14:0), encoded by 469591.4.peg.1899.
- 1,2-Diacyl-sn-glycerol (ditetradec-7-enoyl, n-C14:1) + ATP => ADP + H+ + 1,2-ditetradec-7-enoyl-sn-glycerol 3-phosphate in the cytosol. diacylglycerol kinase (n-C14:1), encoded by 469591.4.peg.1899.
- CTP + H+ + 1,2-ditetradec-7-enoyl-sn-glycerol 3-phosphate => CDP-1,2-ditetradec-7-enoylglycerol + Diphosphate in the cytosol. CDP-diacylglycerol synthetase (n-C14:1) (EC 2.7.7.41), encoded by 469591.4.peg.1793.
- CDP-1,2-ditetradec-7-enoylglycerol + L-serine => CMP + H+ + phosphatidylserine (ditetradec-7-enoyl, n-C14:1) in the cytosol. Phosphatidylserine syntase (n-C14:1), encoded by 469591.4.peg.3385.
- H+ + phosphatidylserine (ditetradec-7-enoyl, n-C14:1) => CO2 + phosphatidylethanolamine (ditetradec-7-enoyl, n-C14:1) in the cytosol. Phosphatidylserine decarboxylase (n-C14:1), encoded by 469591.4.peg.3386.
- H2O + phosphatidylethanolamine (ditetradec-7-enoyl, n-C14:1) => 2-Acyl-sn-glycero-3-phosphoethanolamine (n-C14:1) + H+ + tetradecenoate (n-C14:1) in the cytosol. Phospholipase A1 (phosphatidylethanolamine, n-C14:1), encoded by 469591.4.peg.1441.
- 2-Acyl-sn-glycero-3-phosphoethanolamine (n-C14:1) + H2O => sn-Glycero-3-phosphoethanolamine + H+ + tetradecenoate (n-C14:1) in the cytosol. Lysophospholipase L2 (2-acylglycerophosphoethanolamine, n-C14:1), encoded by 469591.4.peg.4438.
- H2O + phosphatidylethanolamine (ditetradec-7-enoyl, n-C14:1) => 1-Acyl-sn-glycero-3-phosphoethanolamine (n-C14:1) + H+ + tetradecenoate (n-C14:1) in the cytosol. Phospholipase A2 (phosphatidylethanolamine, n-C14:1), encoded by 469591.4.peg.1441.
- 1-Acyl-sn-glycero-3-phosphoethanolamine (n-C14:1) + H2O => sn-Glycero-3-phosphoethanolamine + H+ + tetradecenoate (n-C14:1) in the cytosol. Lysophospholipase L1 (2-acylglycerophosphoethanolamine, n-C14:1), encoded by 469591.4.peg.4438.
- H2O + 1,2-ditetradec-7-enoyl-sn-glycerol 3-phosphate => 2-tetradec-7-enoyl-sn-glycerol 3-phosphate + tetradecenoate (n-C14:1) in the cytosol. Phospholipase A1 (phosphatidate, n-C14:1), encoded by 469591.4.peg.1441.
- 2-tetradec-7-enoyl-sn-glycerol 3-phosphate + H2O => Glycerol 3-phosphate + 2 H+ + tetradecenoate (n-C14:1) in the cytosol. Lysophospholipase L2 (2-acylglycerophosphotidate, n-C14:1) (EC 3.1.1.5), encoded by 469591.4.peg.4438.
- H2O + 1,2-ditetradec-7-enoyl-sn-glycerol 3-phosphate => 1-tetradec-7-enoyl-sn-glycerol 3-phosphate + H+ + tetradecenoate (n-C14:1) in the cytosol. Phospholipase A2 (phosphatidate, n-C14:1), encoded by 469591.4.peg.1441.
- 1-tetradec-7-enoyl-sn-glycerol 3-phosphate + cis-tetradec-7-enoyl-[acyl-carrier protein] (n-C14:1) => acyl carrier protein + 1,2-ditetradec-7-enoyl-sn-glycerol 3-phosphate in the cytosol. 1-tetradec-7-enoyl-sn-glycerol 3-phosphate O-acyltransferase (n-C14:1) (EC 2.3.1.51), encoded by 469591.4.peg.4440.
- 1-tetradec-7-enoyl-sn-glycerol 3-phosphate + H2O => Glycerol 3-phosphate + H+ + tetradecenoate (n-C14:1) in the cytosol. Lysophospholipase L1 (2-acylglycerophosphotidate, n-C14:1), encoded by 469591.4.peg.4438.
- 1,2-Diacyl-sn-glycerol (dihexadecanoyl, n-C16:0) + ATP => ADP + H+ + 1,2-dihexadecanoyl-sn-glycerol 3-phosphate in the cytosol. diacylglycerol kinase (n-C16:0) (EC 2.7.1.107), encoded by 469591.4.peg.1899.
- 1,2-Diacyl-sn-glycerol (dihexadec-9-enoyl, n-C16:1) + ATP => ADP + H+ + 1,2-dihexadec-9-enoyl-sn-glycerol 3-phosphate in the cytosol. diacylglycerol kinase (n-C16:1), encoded by 469591.4.peg.1899.
- CTP + H+ + 1,2-dihexadec-9-enoyl-sn-glycerol 3-phosphate => CDP-1,2-dihexadec-9-enoylglycerol + Diphosphate in the cytosol. CDP-diacylglycerol synthetase (n-C16:1) (EC 2.7.7.41), encoded by 469591.4.peg.1793.
- CDP-1,2-dihexadec-9-enoylglycerol + L-serine => CMP + H+ + phosphatidylserine (dihexadec-9-enoyl, n-C16:1) in the cytosol. Phosphatidylserine syntase (n-C16:1) (EC 2.7.8.8), encoded by 469591.4.peg.3385.
- H+ + phosphatidylserine (dihexadec-9-enoyl, n-C16:1) => CO2 + phosphatidylethanolamine (dihexadec-9enoyl, n-C16:1) in the cytosol. Phosphatidylserine decarboxylase (n-C16:1) (EC 4.1.1.65), encoded by 469591.4.peg.3386.
- H2O + phosphatidylethanolamine (dihexadec-9enoyl, n-C16:1) => 2-Acyl-sn-glycero-3-phosphoethanolamine (n-C16:1) + H+ + Hexadecenoate (n-C16:1) in the cytosol. Phospholipase A1 (phosphatidylethanolamine, n-C16:1), encoded by 469591.4.peg.1441.
- 2-Acyl-sn-glycero-3-phosphoethanolamine (n-C16:1) + H2O => sn-Glycero-3-phosphoethanolamine + H+ + Hexadecenoate (n-C16:1) in the cytosol. Lysophospholipase L2 (2-acylglycerophosphoethanolamine, n-C16:1), encoded by 469591.4.peg.4438.
- H2O + phosphatidylethanolamine (dihexadec-9enoyl, n-C16:1) => 1-Acyl-sn-glycero-3-phosphoethanolamine (n-C16:1) + H+ + Hexadecenoate (n-C16:1) in the cytosol. Phospholipase A2 (phosphatidylethanolamine, n-C16:1), encoded by 469591.4.peg.1441.
- 1-Acyl-sn-glycero-3-phosphoethanolamine (n-C16:1) + H2O => sn-Glycero-3-phosphoethanolamine + H+ + Hexadecenoate (n-C16:1) in the cytosol. Lysophospholipase L1 (2-acylglycerophosphoethanolamine, n-C16:1), encoded by 469591.4.peg.4438.
- H2O + 1,2-dihexadec-9-enoyl-sn-glycerol 3-phosphate => 2-hexadec-9-enoyl-sn-glycerol 3-phosphate + Hexadecenoate (n-C16:1) in the cytosol. Phospholipase A1 (phosphatidate, n-C16:1), encoded by 469591.4.peg.1441.
- 2-hexadec-9-enoyl-sn-glycerol 3-phosphate + H2O => Glycerol 3-phosphate + 2 H+ + Hexadecenoate (n-C16:1) in the cytosol. Lysophospholipase L2 (2-acylglycerophosphotidate, n-C16:1), encoded by 469591.4.peg.4438.
- H2O + 1,2-dihexadec-9-enoyl-sn-glycerol 3-phosphate => 1-hexadec-9-enoyl-sn-glycerol 3-phosphate + H+ + Hexadecenoate (n-C16:1) in the cytosol. Phospholipase A2 (phosphatidate, n-C16:1), encoded by 469591.4.peg.1441.
- 1-hexadec-9-enoyl-sn-glycerol 3-phosphate + cis-hexadec-9-enoyl-[acyl-carrier protein] (n-C16:1) => acyl carrier protein + 1,2-dihexadec-9-enoyl-sn-glycerol 3-phosphate in the cytosol. 1-hexadec-7-enoyl-sn-glycerol 3-phosphate O-acyltransferase (n-C16:1) (EC 2.3.1.51), encoded by 469591.4.peg.4440.
- 1-hexadec-9-enoyl-sn-glycerol 3-phosphate + H2O => Glycerol 3-phosphate + H+ + Hexadecenoate (n-C16:1) in the cytosol. Lysophospholipase L1 (2-acylglycerophosphotidate, n-C16:1), encoded by 469591.4.peg.4438.
- 1,2-Diacyl-sn-glycerol (dioctadecanoyl, n-C18:0) + ATP => ADP + H+ + 1,2-dioctadecanoyl-sn-glycerol 3-phosphate in the cytosol. diacylglycerol kinase (n-C18:0), encoded by 469591.4.peg.1899.
- 1,2-Diacyl-sn-glycerol (dioctadec-11-enoyl, n-C18:1) + ATP => ADP + H+ + 1,2-dioctadec-11-enoyl-sn-glycerol 3-phosphate in the cytosol. diacylglycerol kinase (n-C18:1), encoded by 469591.4.peg.1899.
- CTP + H+ + 1,2-dioctadec-11-enoyl-sn-glycerol 3-phosphate => CDP-1,2-dioctadec-11-enoylglycerol + Diphosphate in the cytosol. CDP-diacylglycerol synthetase (n-C18:1) (EC 2.7.7.41), encoded by 469591.4.peg.1793.
- CDP-1,2-dioctadec-11-enoylglycerol + L-serine => CMP + H+ + phosphatidylserine (dioctadec-11-enoyl, n-C18:1) in the cytosol. Phosphatidylserine syntase (n-C18:1) (EC 2.7.8.8), encoded by 469591.4.peg.3385.
- H+ + phosphatidylserine (dioctadec-11-enoyl, n-C18:1) => CO2 + phosphatidylethanolamine (dioctadec-11-enoyl, n-C18:1) in the cytosol. Phosphatidylserine decarboxylase (n-C18:1) (EC 4.1.1.65), encoded by 469591.4.peg.3386.
- H2O + phosphatidylethanolamine (dioctadec-11-enoyl, n-C18:1) => 2-Acyl-sn-glycero-3-phosphoethanolamine (n-C18:1) + H+ + octadecenoate (n-C18:1) in the cytosol. Phospholipase A1 (phosphatidylethanolamine, n-C18:1), encoded by 469591.4.peg.1441.
- 2-Acyl-sn-glycero-3-phosphoethanolamine (n-C18:1) + H2O => sn-Glycero-3-phosphoethanolamine + H+ + octadecenoate (n-C18:1) in the cytosol. Lysophospholipase L2 (2-acylglycerophosphoethanolamine, n-C18:1), encoded by 469591.4.peg.4438.
- H2O + phosphatidylethanolamine (dioctadec-11-enoyl, n-C18:1) => 1-Acyl-sn-glycero-3-phosphoethanolamine (n-C18:1) + H+ + octadecenoate (n-C18:1) in the cytosol. Phospholipase A2 (phosphatidylethanolamine, n-C18:1), encoded by 469591.4.peg.1441.
- 1-Acyl-sn-glycero-3-phosphoethanolamine (n-C18:1) + H2O => sn-Glycero-3-phosphoethanolamine + H+ + octadecenoate (n-C18:1) in the cytosol. Lysophospholipase L1 (2-acylglycerophosphoethanolamine, n-C18:1), encoded by 469591.4.peg.4438.
- H2O + 1,2-dioctadec-11-enoyl-sn-glycerol 3-phosphate => 2-octadec-11-enoyl-sn-glycerol 3-phosphate + octadecenoate (n-C18:1) in the cytosol. Phospholipase A1 (phosphatidate, n-C18:1), encoded by 469591.4.peg.1441.
- 2-octadec-11-enoyl-sn-glycerol 3-phosphate + H2O => Glycerol 3-phosphate + 2 H+ + octadecenoate (n-C18:1) in the cytosol. Lysophospholipase L2 (2-acylglycerophosphotidate, n-C18:1), encoded by 469591.4.peg.4438.
- H2O + 1,2-dioctadec-11-enoyl-sn-glycerol 3-phosphate => 1-octadec-11-enoyl-sn-glycerol 3-phosphate + H+ + octadecenoate (n-C18:1) in the cytosol. Phospholipase A2 (phosphatidate, n-C18:1), encoded by 469591.4.peg.1441.
- 1-octadec-11-enoyl-sn-glycerol 3-phosphate + cis-octadec-11-enoyl-[acyl-carrier protein] (n-C18:1) => acyl carrier protein + 1,2-dioctadec-11-enoyl-sn-glycerol 3-phosphate in the cytosol. 1-octadec-7-enoyl-sn-glycerol 3-phosphate O-acyltransferase (n-C18:1) (EC 2.3.1.51), encoded by 469591.4.peg.4440.
- 1-octadec-11-enoyl-sn-glycerol 3-phosphate + H2O => Glycerol 3-phosphate + H+ + octadecenoate (n-C18:1) in the cytosol. Lysophospholipase L1 (2-acylglycerophosphotidate, n-C18:1), encoded by 469591.4.peg.4438.
- sn-Glycero-3-phosphocholine + H2O => Choline + Glycerol 3-phosphate + H+ in the cytosol. Glycerophosphodiester Phosphodiesterase (Glycerophosphocholine) (EC 3.1.4.2, 3.1.4.46), encoded by 469591.4.peg.3716 or 469591.4.peg.4039.
- 1,2-Dianteisoheptadecanoyl-sn-glycerol + ATP => ADP + H+ + 1,2-dianteisoheptadecanoyl-sn-glycerol 3-phosphate (14-methyl-hexadecanoyl, anteiso-C17) in the cytosol. anteisoheptadecanoyl-Diacylglycerol kinase, encoded by 469591.4.peg.1899.
- 1,2-Dianteisopentadecanoyl-sn-glycerol + ATP => ADP + H+ + 1,2-dianteisopentadecanoyl-sn-glycerol 3-phosphate (12-methyl-tetradecanoyl, anteiso-C15) in the cytosol. anteisopentadecanoyl-Diacylglycerol kinase, encoded by 469591.4.peg.1899.
- 1,2-Diisoheptadecanoyl-sn-glycerol + ATP => ADP + H+ + 1,2-diisoheptadecanoyl-sn-glycerol 3-phosphate (15-methyl-hexadecanoyl, iso-C17) in the cytosol. isoheptadecanoyl-Diacylglycerol kinase, encoded by 469591.4.peg.1899.
- 1,2-Diisohexadecanoyl-sn-glycerol + ATP => ADP + H+ + 1,2-diisohexadecanoyl-sn-glycerol 3-phosphate (14-methyl-pentadecanoyl, iso-C16) in the cytosol. isohexadecanoyl-Diacylglycerol kinase, encoded by 469591.4.peg.1899.
- 1,2-Diisopentadecanoyl-sn-glycerol + ATP => ADP + H+ + 1,2-diisopentadecanoyl-sn-glycerol 3-phosphate (13-methyl-tetradecanoyl, iso-C15) in the cytosol. isopentadecanoyl-Diacylglycerol kinase, encoded by 469591.4.peg.1899.
- 1,2-Diisotetradecanoyl-sn-glycerol + ATP => ADP + H+ + 1,2-diisotetradecanoyl-sn-glycerol 3-phosphate (12-methyl-tridecanoyl, iso-C14) in the cytosol. isotetradecanoyl-Diacylglycerol kinase, encoded by 469591.4.peg.1899.
- 2-Acyl-sn-glycero-3-phosphoethanolamine (n-C18:0) + H2O => sn-Glycero-3-phosphoethanolamine + H+ + octadecanoate (n-C18:0) in the cytosol. Lysophospholipase L2 (2-acylglycerophosphoethanolamine, n-C18:0) (EC 3.1.1.5), encoded by 469591.4.peg.4438.
- H2O + Phosphatidylglycerol (didodecanoyl, n-C12:0) => 2-Acyl-sn-glycero-3-phosphoglycerol (n-C12:0) + laurate + H+ in the cytosol. Phospholipase A1 (phosphatidylglycerol, n-C12:0), encoded by 469591.4.peg.1441.
- 2-Acyl-sn-glycero-3-phosphoglycerol (n-C12:0) + H2O => laurate + Glycerophosphoglycerol + H+ in the cytosol. Lysophospholipase L2 (2-acylglycerophosphoglycerol, n-C12:0), encoded by 469591.4.peg.4438.
- Glycerophosphoglycerol + H2O => Glycerol 3-phosphate + Glycerol + H+ in the cytosol. Glycerophosphodiester phosphodiesterase (Glycerophosphoglycerol) (EC 3.1.4.46), encoded by 469591.4.peg.3716 or 469591.4.peg.4039.
- H2O + Phosphatidylglycerol (ditetradecanoyl, n-C14:0) => 2-Acyl-sn-glycero-3-phosphoglycerol (n-C14:0) + H+ + tetradecanoate (n-C14:0) in the cytosol. Phospholipase A1 (phosphatidylglycerol, n-C14:0), encoded by 469591.4.peg.1441.
- 2-Acyl-sn-glycero-3-phosphoglycerol (n-C14:0) + H2O => Glycerophosphoglycerol + H+ + tetradecanoate (n-C14:0) in the cytosol. Lysophospholipase L2 (2-acylglycerophosphoglycerol, n-C14:0), encoded by 469591.4.peg.4438.
- H2O + Phosphatidylglycerol (ditetradec-7-enoyl, n-C14:1) => 2-Acyl-sn-glycero-3-phosphoglycerol (n-C14:1) + H+ + tetradecenoate (n-C14:1) in the cytosol. Phospholipase A1 (phosphatidylglycerol, n-C14:1), encoded by 469591.4.peg.1441.
- 2-Acyl-sn-glycero-3-phosphoglycerol (n-C14:1) + H2O => Glycerophosphoglycerol + H+ + tetradecenoate (n-C14:1) in the cytosol. Lysophospholipase L2 (2-acylglycerophosphoglycerol, n-C14:1), encoded by 469591.4.peg.4438.
- H2O + Phosphatidylglycerol (dihexadecanoyl, n-C16:0) => 2-Acyl-sn-glycero-3-phosphoglycerol (n-C16:0) + H+ + Hexadecanoate (n-C16:0) in the cytosol. Phospholipase A1 (phosphatidylglycerol, n-C16:0), encoded by 469591.4.peg.1441.
- 2-Acyl-sn-glycero-3-phosphoglycerol (n-C16:0) + H2O => Glycerophosphoglycerol + H+ + Hexadecanoate (n-C16:0) in the cytosol. Lysophospholipase L2 (2-acylglycerophosphoglycerol, n-C16:0), encoded by 469591.4.peg.4438.
- H2O + Phosphatidylglycerol (dihexadec-9-enoyl, n-C16:1) => 2-Acyl-sn-glycero-3-phosphoglycerol (n-C16:1) + H+ + Hexadecenoate (n-C16:1) in the cytosol. Phospholipase A1 (phosphatidylglycerol, n-C16:1), encoded by 469591.4.peg.1441.
- 2-Acyl-sn-glycero-3-phosphoglycerol (n-C16:1) + H2O => Glycerophosphoglycerol + H+ + Hexadecenoate (n-C16:1) in the cytosol. Lysophospholipase L2 (2-acylglycerophosphoglycerol, n-C16:1), encoded by 469591.4.peg.4438.
- H2O + Phosphatidylglycerol (dioctadecanoyl, n-C18:0) => 2-Acyl-sn-glycero-3-phosphoglycerol (n-C18:0) + H+ + octadecanoate (n-C18:0) in the cytosol. Phospholipase A1 (phosphatidylglycerol, n-C18:0), encoded by 469591.4.peg.1441.
- 2-Acyl-sn-glycero-3-phosphoglycerol (n-C18:0) + H2O => Glycerophosphoglycerol + H+ + octadecanoate (n-C18:0) in the cytosol. Lysophospholipase L2 (2-acylglycerophosphoglycerol, n-C18:0), encoded by 469591.4.peg.4438.
- H2O + Phosphatidylglycerol (dioctadec-11-enoyl, n-C18:1) => 2-Acyl-sn-glycero-3-phosphoglycerol (n-C18:1) + H+ + octadecenoate (n-C18:1) in the cytosol. Phospholipase A1 (phosphatidylglycerol, n-C18:1), encoded by 469591.4.peg.1441.
- 2-Acyl-sn-glycero-3-phosphoglycerol (n-C18:1) + H2O => Glycerophosphoglycerol + H+ + octadecenoate (n-C18:1) in the cytosol. Lysophospholipase L2 (2-acylglycerophosphoglycerol, n-C18:1), encoded by 469591.4.peg.4438.
- H2O + Phosphatidylglycerol (didodecanoyl, n-C12:0) => 1-Acyl-sn-glycero-3-phosphoglycerol (n-C12:0) + laurate + H+ in the cytosol. Phospholipase A2 (phosphatidylglycerol, n-C12:0), encoded by 469591.4.peg.1441.
- 1-Acyl-sn-glycero-3-phosphoglycerol (n-C12:0) + H2O => laurate + Glycerophosphoglycerol + H+ in the cytosol. Lysophospholipase L1 (2-acylglycerophosphoglycerol, n-C12:0), encoded by 469591.4.peg.4438.
- H2O + Phosphatidylglycerol (ditetradecanoyl, n-C14:0) => 1-Acyl-sn-glycero-3-phosphoglycerol (n-C14:0) + H+ + tetradecanoate (n-C14:0) in the cytosol. Phospholipase A2 (phosphatidylglycerol, n-C14:0), encoded by 469591.4.peg.1441.
- 1-Acyl-sn-glycero-3-phosphoglycerol (n-C14:0) + H2O => Glycerophosphoglycerol + H+ + tetradecanoate (n-C14:0) in the cytosol. Lysophospholipase L1 (2-acylglycerophosphoglycerol, n-C14:0), encoded by 469591.4.peg.4438.
- H2O + Phosphatidylglycerol (ditetradec-7-enoyl, n-C14:1) => 1-Acyl-sn-glycero-3-phosphoglycerol (n-C14:1) + H+ + tetradecenoate (n-C14:1) in the cytosol. Phospholipase A2 (phosphatidylglycerol, n-C14:1), encoded by 469591.4.peg.1441.
- 1-Acyl-sn-glycero-3-phosphoglycerol (n-C14:1) + H2O => Glycerophosphoglycerol + H+ + tetradecenoate (n-C14:1) in the cytosol. Lysophospholipase L1 (2-acylglycerophosphoglycerol, n-C14:1), encoded by 469591.4.peg.4438.
- H2O + Phosphatidylglycerol (dihexadecanoyl, n-C16:0) => 1-Acyl-sn-glycero-3-phosphoglycerol (n-C16:0) + H+ + Hexadecanoate (n-C16:0) in the cytosol. Phospholipase A2 (phosphatidylglycerol, n-C16:0), encoded by 469591.4.peg.1441.
- 1-Acyl-sn-glycero-3-phosphoglycerol (n-C16:0) + H2O => Glycerophosphoglycerol + H+ + Hexadecanoate (n-C16:0) in the cytosol. Lysophospholipase L1 (2-acylglycerophosphoglycerol, n-C16:0), encoded by 469591.4.peg.4438.
- H2O + Phosphatidylglycerol (dihexadec-9-enoyl, n-C16:1) => 1-Acyl-sn-glycero-3-phosphoglycerol (n-C16:1) + H+ + Hexadecenoate (n-C16:1) in the cytosol. Phospholipase A2 (phosphatidylglycerol, n-C16:1), encoded by 469591.4.peg.1441.
- 1-Acyl-sn-glycero-3-phosphoglycerol (n-C16:1) + H2O => Glycerophosphoglycerol + H+ + Hexadecenoate (n-C16:1) in the cytosol. Lysophospholipase L1 (2-acylglycerophosphoglycerol, n-C16:1), encoded by 469591.4.peg.4438.
- H2O + Phosphatidylglycerol (dioctadecanoyl, n-C18:0) => 1-Acyl-sn-glycero-3-phosphoglycerol (n-C18:0) + H+ + octadecanoate (n-C18:0) in the cytosol. Phospholipase A2 (phosphatidylglycerol, n-C18:0), encoded by 469591.4.peg.1441.
- 1-Acyl-sn-glycero-3-phosphoglycerol (n-C18:0) + H2O => Glycerophosphoglycerol + H+ + octadecanoate (n-C18:0) in the cytosol. Lysophospholipase L1 (2-acylglycerophosphoglycerol, n-C18:0), encoded by 469591.4.peg.4438.
- H2O + Phosphatidylglycerol (dioctadec-11-enoyl, n-C18:1) => 1-Acyl-sn-glycero-3-phosphoglycerol (n-C18:1) + H+ + octadecenoate (n-C18:1) in the cytosol. Phospholipase A2 (phosphatidylglycerol, n-C18:1), encoded by 469591.4.peg.1441.
- 1-Acyl-sn-glycero-3-phosphoglycerol (n-C18:1) + H2O => Glycerophosphoglycerol + H+ + octadecenoate (n-C18:1) in the cytosol. Lysophospholipase L1 (2-acylglycerophosphoglycerol, n-C18:1), encoded by 469591.4.peg.4438.

Subsystem: Glycerophospholipid metabolism